C5-Branched dibasic acid metabolism in Solibacillus silvestris (strain StLB046)
Subsystem of Path2Models BMID000000142344, a genome-scale metabolic model of Solibacillus silvestris (strain StLB046). It holds 5 reactions and 8 genes.
The model assigns no subsystems; reactions are grouped by the KEGG pathway of their KEGG reaction, so a group may be only a fragment of its pathway. Arrows are two-way because the pipeline did not curate directions.

- H2O + citraconate(2-) <=> D-erythro-3-methylmalate(2-) in the intracellular. R03898 (EC 4.2.1.35), encoded by SSIL_2048 or SSIL_2049. KEGG R03898.
- NADH(2-) + CO(2) + 2-oxobutanoate <=> D-erythro-3-methylmalate(2-) + NAD(+) in the intracellular. (2R,3S)-3-methylmalate:NAD+ oxidoreductase (EC 1.1.1.85, 1.1.1.n5), encoded by SSIL_2047. KEGG R00994.
- H2O + citraconate(2-) <=> D-citramalate(2-) in the intracellular. (R)-2-Methylmalate hydro-lyase (EC 4.2.1.35), encoded by SSIL_2048 or SSIL_2049. KEGG R03896.
- H(+) + 2 pyruvate <=> CO(2) + 2-acetyllactate in the intracellular. pyruvate:pyruvate acetaldehydetransferase (decarboxylating) (EC 2.2.1.6, 4.1.3.18), encoded by SSIL_2044 or SSIL_2045 or SSIL_2408. KEGG R00006, R00226.
- CoA + itaconate(2-) + ATP <=> itaconyl-CoA(5-) + ADP + phosphate in the intracellular. Itaconate:CoA ligase (ADP-forming) (EC 6.2.1.5), encoded by SSIL_3009 or SSIL_3010. KEGG R02404.

Genes: SSIL_2048, SSIL_2049, SSIL_2047, SSIL_2044, SSIL_2045, SSIL_2408, SSIL_3009, SSIL_3010